Exchange and demand reactions in an organism or community that the file does not name
Subsystem of SRR9205657.asm1 (Gibbons-Lab/2021_microbiome_course_data), a genome-scale metabolic model of an organism or community that the file does not name. It holds 244 reactions.

Boundary reactions, cytosol, leaves the system: P-Cresol; 4-Hydroxy-benzyl alcohol; S-Adenosyl-4-methylthio-2-oxobutanoate; Lipoate (protein bound).
Boundary reactions, extracellular space, both ways: (R)-Propane-1,2-diol; (S)-Propane-1,2-diol; 1,5-Diaminopentane; 2,5-diketo-D-gluconate; 2-Aminoethylphosphonate; N 2 methyl 3 5 dinitrophenyl 4 methyl 3 5 dinitroaniline; 2 methylpropanoic acid; N N bis 3 5 dinitrotolyl amine; 3 AMP; 3 CMP; 3 methylbutanoic acid; 4-Amino-5-hydroxymethyl-2-methylpyrimidine; Trans 4 Hydroxy L proline; 5'-deoxyribose; 5-Methylthio-D-ribose; L-alanine-D-glutamate-meso-2,6-diaminoheptanedioate; L-alanine-L-glutamate; Alpha L Arabinan; 3 Hydroxy 10 phenyldecanoic acid; 3 Hydroxy 7 phenylheptanoic acid; 3 Hydroxy 6 phenylhexanoic acid; 3 Hydroxy 9 phenylnonanoic acid; 3 Hydroxy 8 phenyloctanoic acid; 3 Hydroxy 5 phenylpentanoic acic; 4-aminobenzoate-glutamate; D-Arabitol; L Arabinitol; L Arabinitol; Acetaldehyde; N-Acetyl-L-glutamate; R Acetoin; Adenine; Ala L asp L; Ala L glu L; Ala-L-Thr-L; D-Alanine; L-Alanine; Ala-Gln; Ala-His; Ala-Leu; L-alanylglycine; Alginate 5 units of D mannuronate completelly acetylated; L-Arabinose; Alpha-L-Arabinan (3 subunits); L-Arginine; L-Asparagine; Arsenite; L-Aspartate; Biotin; Calcium; L-Carnosine; Cellobiose; Cys Gly; Choline; Choline sulfate; Citrate; Chloride; CO2; Carbon monoxide; Co2+; 4-Cresol; Cytosine; Copper; L-Cysteine; DAMP; Decanoate (n-C10:0); DCMP; DGMP; DIMP C10H12N4O7P; Deoxyribose; DTMP; DUMP; 1-deoxy-D-xylulose; Enterochelin; Formaldehyde; Fe2+; Iron (Fe3+); Fe(III)dicitrate; Ferrypyoverdine P putida KT2440 specific; Fe-enterobactin; Folate; D-Fructose; L-Fucose; Fumarate; Sn-Glycero-3-phosphocholine; Glycerophosphoglycerol; Glycerophosphoserine; Beta D-Galactose; D-Galactose; D-Galactarate; D Galactarate; Galactitol; D-Galacturonate; Glycolaldehyde; D-Glucose; D Gluconate; D-Gluconate; D-Glucuronate; L-Glutamine; L-Glutamate; Beta-1,3/1,4-glucan (Barley, n=4, Glc beta1->3,4 Glc); Beta-1,3/1,4-glucan (Barley, n=6, Glc beta1->3,4 Glc); Gly asn L; Gly asp L; Gly-Cys; Glycine; Gly-Gln; Gly glu L; Gly-Leu; Gly-Met; Gly-Phe; Gly pro L C7H12N2O3; Gly-Tyr; D-Glyceraldehyde; Glycine betaine; Glycerol 3-phosphate; Glycerol; Glycolate; Glycine-glycine-glutamine tripeptide; Oxidized glutathione; Reduced glutathione; Guanine; Hydrogen; Hydrogen peroxide; H2O; Hydrogen sulfide; H+; Hydroxylamine; Bicarbonate; L-Histidine; Hexanoate (n-C6:0); Isobutanol; L-Isoleucine; Indole; Myo-Inositol; Iron bound extracellular staphyloferrin A; Iron bound extracellular staphyloferrin B; Potassium; D-Lactate; L-Lactate; Lactose; L-Leucine; Lipoate; Laminaribiose; L-Lysine; Lysine-glutamine-glycine tripeptide; L-Lyxose; M-Xylene; D-Malate; L-Malate.
Boundary reactions, extracellular space, both ways: Maltohexaose; D-Mannose; Mannotetraose; Methanol; Met L ala L C8H16N2O3S; D-Methionine; L-Methionine; 1-O-methyl-Beta-D-glucuronate; L methionine R oxide; L Methionine S oxide; Magnesium; Manganese; Molybdate; Methanesulfonate; Nitrogen; Ammonium; Nitrite; Nitrate; Nitric oxide; O2; Octadecenoate (n-C18:1); Octanoate (n-C8:0); Oxalate; P-methyltoluene; Phenylacetaldehyde; Phenylethyl alcohol; Phenethylamine; L-Phenylalanine; 10 Phenyldecanoic acid; 7 Phenylheptanoic acid; 6 Phenylhexanoic acid; Protoheme; 9 Phenylnonanoic acid; 8 Phenyloctanoic acid; 5 phenylvaleric acid; Phosphate; Pimelate; Propanoyl phosphate; Diphosphate; 1-Propanol; L-Proline; L-Prolinylglycine; Pentanoate; Putrescine; Pyoverdine P putida specific; Raffinose; D-Ribose; Riboflavin C17H20N4O6; L-Rhamnose; Sulfur; Salmochelin-S4; Salmochelin-S4-Fe-III; D-Sorbitol; Selenate; D-Serine; L-Serine; Serine-glutamine-glycine tripeptide; Selenite; Sulfite; Sulfate; Spermidine; Staphyloferrin A; Staphyloferrin B; Succinate; D-tartrate; Taurine; Thiamin; L-Threonine; Thymine; 2 4 6 Trinitrotoluene; Toluene; Trehalose; L-Tryptophan; Thiosulfate; L-Tyrosine; UDP-N-acetyl-D-glucosamine; Undecaprenyl diphosphate; Undecaprenyl phosphate; Uracil; Urate; Urea; L-Valine; Xanthine; Xanthosine 5'-phosphate; Xylotriose; D-Xylose; Xylan (4 backbone units, 1 glcur side chain); Xylan (8 backbone units, 2 glcur side chain); Xylobiose; Zinc.